One subsystem of GCA_000742135.1 (dienerlab/2026_strain_course), a genome-scale metabolic model of an organism or community that the file does not name: 3 reactions and 7 genes.

1. L-fucose aldose-ketose-isomerase, EC 5.3.1.25
   L-Fucose ⇌ L-Fuculose  (cytosol)
   Genes: KN046818_1_3423

2. ATP:L-fuculose 1-phosphotransferase, EC 2.7.1.51
   ATP + L-Fuculose → H+ + ADP + L-Fuculose1-phosphate  (cytosol)
   Genes: KN046818_1_3422 or KN046818_1_4705

3. L-Fuculose-1-phosphate lactaldehyde-lyase, EC 4.1.2.17
   L-Fuculose1-phosphate ⇌ Glycerone-phosphate + L-Lactaldehyde  (cytosol)
   Genes: KN046818_1_2056 or KN046818_1_3424 or KN046818_1_3425 or KN046818_1_3605

Genes: KN046818_1_2056, KN046818_1_3424, KN046818_1_3425, KN046818_1_3605, KN046818_1_3423, KN046818_1_3422, KN046818_1_4705

Subsystem: fucose degradation